# Cardiolipin Biosynthesis CL(22:6(4Z,7Z,10Z,13Z,16Z,19Z)/20:5(5Z,8Z,11Z,14Z,17Z)/22:6(4Z,7Z,10Z,13Z,16Z,19Z)/20:5(5Z,8Z,11Z,14Z,17Z)) (SMP0252839)

Organism: Homo sapiens
Category: Metabolite Pathway / Metabolic

## Summary
Cardiolipin (CL) is an important component of the inner mitochondrial membrane where it constitutes about 20% of the total lipid composition. It is essential for the optimal function of numerous enzymes that are involved in mitochondrial energy metabolism (Wikipedia). Cardiolipin biosynthesis occurs mainly in the mitochondria, but there also exists an alternative synthesis route for CDP-diacylglycerol that takes place in the endoplasmic reticulum. This second route may supplement this pathway. All membrane-localized enzymes are coloured dark green in the image. First, dihydroxyacetone phosphate (or glycerone phosphate) from glycolysis is used by the cytosolic enzyme glycerol-3-phosphate dehydrogenase [NAD(+)] to synthesize sn-glycerol 3-phosphate. Second, the mitochondrial outer membrane enzyme glycerol-3-phosphate acyltransferase esterifies an acyl-group to the sn-1 position of sn-glycerol 3-phosphate to form 1-acyl-sn-glycerol 3-phosphate (lysophosphatidic acid or LPA). Third, the enzyme 1-acyl-sn-glycerol-3-phosphate acyltransferase converts LPA into phosphatidic acid (PA or 1,2-diacyl-sn-glycerol 3-phosphate) by esterifying an acyl-group to the sn-2 position of the glycerol backbone. PA is then transferred to the inner mitochondrial membrane to continue cardiolipin synthesis. Fourth, magnesium-dependent phosphatidate cytidylyltransferase catalyzes the conversion of PA into CDP-diacylglycerol. Fifth, CDP-diacylglycerol--glycerol-3-phosphate 3-phosphatidyltransferase synthesizes phosphatidylglycerophosphate (PGP). Sixth, phosphatidylglycerophosphatase and protein-tyrosine phosphatase dephosphorylates PGP to form phosphatidylglycerol (PG). Last, cardiolipin synthase catalyzes the synthesis of cardiolipin by transferring a phosphatidyl group from a second CDP-diacylglycerol to PG. It requires a divalent metal cation cofactor.

## Proteins
Glycerol-3-phosphate dehydrogenase [NAD(+)], cytoplasmic (GPD1, P21695); 1-Acyl-sn-glycerol-3-phosphate acyltransferase epsilon (AGPAT5, Q9NUQ2); Phosphatidate cytidylyltransferase 2 (CDS2, O95674); CDP-diacylglycerol--glycerol-3-phosphate 3-phosphatidyltransferase, mitochondrial (PGS1, Q32NB8); Phosphatidylglycerophosphatase and protein-tyrosine phosphatase 1 (PTPMT1, Q8WUK0); Cardiolipin synthase (CRLS1, Q9UJA2); Glycerol-3-phosphate acyltransferase

## Genes in the diagram
GPAM

## Metabolites
Coenzyme A; Cytidine monophosphate; Cytidine triphosphate; Dihydroxyacetone phosphate; Docosahexaenoyl-CoA; Eicosapentaenoyl-CoA; Glycerol 3-phosphate; Hydrogen Ion; LysoPA(22:6(4Z,7Z,10Z,13Z,16Z,19Z)/0:0); NAD; NADH; PA(22:6(4Z,7Z,10Z,13Z,16Z,19Z)/20:5(5Z,8Z,11Z,14Z,17Z)); PG(16:0/16:0); Phosphate; Pyrophosphate; Water

## Reactions among these elements
1. Dihydroxyacetone phosphate + NADH => Glycerol 3-phosphate + NAD; catalysed by Glycerol-3-phosphate dehydrogenase [NAD(+)], cytoplasmic (GPD1)
2. Docosahexaenoyl-CoA + Glycerol 3-phosphate => Coenzyme A + LysoPA(22:6(4Z,7Z,10Z,13Z,16Z,19Z)/0:0); catalysed by Glycerol-3-phosphate acyltransferase (GPAM)

## References
PMID 16678169, PMID 21173190, PMID 22409430, PMID 16460752, PMID 24549054, PMID 7772607, PMID 14702039, PMID 17974005